One subsystem of 1423.0 (lanl/friendlyNets), a genome-scale metabolic model of Bacillus subtilis: 37 reactions and 20 genes.
The model file names no subsystems; reactions are grouped by the subsystem or pathway that their identifiers have in BiGG, VMH, KEGG or MetaCyc, so a group may be only a fragment of its pathway.

reaction | equation | compartment | EC | gene rule | PMID
(3R)-3-Hydroxybutanoyl-[acyl-carrier-protein] hydro-lyase | (R)-3-Hydroxyoctanoyl-[acyl-carrier protein] <=> (2E)-Octenoyl-[acp] + H2O | cytosol | 2.3.1.85, 2.3.1.86, 4.2.1.58 | WP_003221796.1 or WP_167407860.1 | -
Octanoyl-[acyl-carrier protein]:malonyl-CoA C-acyltransferase(decarboxylating, oxoacyl- and enoyl-reducing) | NADH + H+ + (2E)-Octenoyl-[acp] => Octanoyl-ACP + NAD | cytosol | 1.3.1.9, 2.3.1.86 | WP_003232896.1 | -
Octanoyl-[acyl-carrier protein]:malonyl-[acyl-carrier-protein] C-acyltransferase (decarboxylating) | Octanoyl-ACP + Malonyl-acyl-carrierprotein- => CO2 + 3-oxodecanoyl-acp + ACP | cytosol | 2.3.1.179, 2.3.1.180, 2.3.1.41 | WP_033883593.1 | -
(3R)-3-Hydroxydecanoyl-[acyl-carrier-protein]:NADP+ oxidoreductase | (R)-3-Hydroxydecanoyl-[acyl-carrier protein] + NADP <=> 3-oxodecanoyl-acp + NADPH + H+ | cytosol | 1.1.1.100, 2.3.1.85, 2.3.1.86 | WP_003232035.1 | -
Malonyl-CoA:[acyl-carrier-protein] S-malonyltransferase | H+ + Malonyl-CoA + ACP <=> CoA + Malonyl-acyl-carrierprotein- | cytosol | 2.3.1.39, 2.3.1.85, 2.3.1.86 | WP_003154310.1 or WP_003245314.1 or WP_264099750.1 or WP_015715909.1 | -
butyryl-[acyl-carrier protein]:malonyl-[acyl-carrier-protein] C-acyltransferase (decarboxylating) | Malonyl-acyl-carrierprotein- + Butyryl-ACP => 3-Oxohexanoyl-[acp] + ACP + CO2 | cytosol | 2.3.1.179, 2.3.1.180, 2.3.1.41 | WP_033883593.1 | -
(3R)-3-Hydroxyhexanoyl-[acyl-carrier-protein]:NADP+ oxidoreductase | D-3-Hydroxyhexanoyl-[acp] + NADP <=> NADPH + 3-Oxohexanoyl-[acp] | cytosol | 1.1.1.100, 2.3.1.85, 2.3.1.86 | WP_003232035.1 | -
acetyl-CoA:[acyl-carrier-protein] S-acetyltransferase | Acetyl-CoA + ACP <=> CoA + Acetyl-ACP | cytosol | 2.3.1.179, 2.3.1.180, 2.3.1.38 | WP_003154310.1 | -
Acyl-[acyl-carrier-protein]:malonyl-[acyl-carrier-protein] C-acyltransferase (decarboxylating) | Acetyl-ACP + Malonyl-acyl-carrierprotein- => CO2 + Acetoacetyl-ACP + ACP | cytosol | 2.3.1.179, 2.3.1.180, 2.3.1.41 | WP_033883593.1 | -
(3R)-3-Hydroxybutanoyl-[acyl-carrier protein]:NADP+ oxidoreductase | NADP + (R)-3-Hydroxybutanoyl-[acyl-carrier protein] <=> NADPH + Acetoacetyl-ACP | cytosol | 1.1.1.100, 2.3.1.85, 2.3.1.86 | WP_003232035.1 | -
hexanoyl-[acyl-carrier protein]:malonyl-[acyl-carrier-protein] C-acyltransferase (decarboxylating) | Hexanoyl-ACP + H+ + Malonyl-acyl-carrierprotein- => 3-oxooctanoyl-acp + CO2 + ACP | cytosol | 2.3.1.179, 2.3.1.180, 2.3.1.41 | WP_033883593.1 | -
(3R)-3-Hydroxyoctanoyl-[acyl-carrier-protein]:NADP+ oxidoreductase | NADP + (R)-3-Hydroxyoctanoyl-[acyl-carrier protein] <=> NADPH + H+ + 3-oxooctanoyl-acp | cytosol | 1.1.1.100, 2.3.1.85, 2.3.1.86 | WP_003232035.1 | -
FabH | Acetyl-CoA + Malonyl-acyl-carrierprotein- => Acetoacetyl-ACP + CoA + CO2 | cytosol | 2.3.1.180 | WP_033883065.1 or WP_003232971.1 | -
Decanoyl-[acyl-carrier protein]:malonyl-[acyl-carrier-protein] C-acyltransferase (decarboxylating) | Decanoyl-ACP + Malonyl-acyl-carrierprotein- => 3-oxododecanoyl-acp + CO2 + ACP | cytosol | 2.3.1.179, 2.3.1.180, 2.3.1.41 | WP_033883593.1 | -
(3R)-3-Hydroxydodecanoyl-[acyl-carrier-protein]:NADP+ oxidoreductase | D-3-Hydroxydodecanoyl-[acp] + NADP <=> NADPH + 3-oxododecanoyl-acp | cytosol | 1.1.1.100, 2.3.1.85, 2.3.1.86 | WP_003232035.1 | -
dodecanoyl-[acyl-carrier-protein]:malonyl-[acyl-carrier-protein] C-acyltransferase (decarboxylating) | Dodecanoyl-ACP + Malonyl-acyl-carrierprotein- => 3-oxotetradecanoyl-acp + CO2 + ACP | cytosol | 2.3.1.179, 2.3.1.180, 2.3.1.41 | WP_033883593.1 | -
(3R)-3-Hydroxytetradecanoyl-[acyl-carrier-protein]:NADP+ oxidoreductase | NADP + HMA <=> NADPH + 3-oxotetradecanoyl-acp | cytosol | 1.1.1.100, 2.3.1.85, 2.3.1.86 | WP_003232035.1 | -
Tetradecanoyl-[acyl-carrier protein]:malonyl-[acyl-carrier-protein] C-acyltransferase (decarboxylating) | Myristoyl-ACP + Malonyl-acyl-carrierprotein- => CO2 + 3-oxohexadecanoyl-acp + ACP | cytosol | 2.3.1.179, 2.3.1.180, 2.3.1.41 | WP_033883593.1 | -
(3R)-3-Hydroxypalmitoyl-[acyl-carrier-protein]:NADP+ oxidoreductase | R-3-hydroxypalmitoyl-acyl-carrierprotein- + NADP <=> 3-oxohexadecanoyl-acp + NADPH | cytosol | 1.1.1.100, 2.3.1.85, 2.3.1.86 | WP_003232035.1 | -
Octanoyl-[acyl-carrier protein]:malonyl-CoA C-acyltransferase(decarboxylating, oxoacyl- and enoyl-reducing and thioester-hydrolysing) | NADPH + H+ + (2E)-Octenoyl-[acp] => NADP + Octanoyl-ACP | cytosol | 1.3.1.10, 1.3.1.39, 2.3.1.85 | WP_003223262.1 | -
(3R)-3-Hydroxybutanoyl-[acyl-carrier-protein] hydro-lyase | (R)-3-Hydroxybutanoyl-[acyl-carrier protein] <=> H2O + But-2-enoyl-[acyl-carrier protein] | cytosol | 4.2.1.58 | WP_003221796.1 or WP_167407860.1 | -
Butyryl-[acyl-carrier protein]:malonyl-CoA C-acyltransferase(decarboxylating, oxoacyl- and enoyl-reducing and thioester-hydrolysing) | But-2-enoyl-[acyl-carrier protein] + NADPH + 2 H+ => Butyryl-ACP + NADP | cytosol | 1.3.1.10 | WP_003223262.1 | -
Butyryl-[acyl-carrier protein]:malonyl-CoA C-acyltransferase(decarboxylating, oxoacyl- and enoyl-reducing) | NADH + 2 H+ + But-2-enoyl-[acyl-carrier protein] => NAD + Butyryl-ACP | cytosol | 1.3.1.9, 2.3.1.86 | WP_003232896.1 | -
(3R)-3-Hydroxypalmitoyl-[acyl-carrier-protein] hydro-lyase | HMA <=> (2E)-Tetradecenoyl-[acp] + H2O | cytosol | 2.3.1.85, 2.3.1.86, 4.2.1.59 | WP_003221796.1 or WP_167407860.1 | -
Tetradecanoyl-[acyl-carrier protein]:malonyl-CoA C-acyltransferase(decarboxylating, oxoacyl- and enoyl-reducing and thioester-hydrolysing) | NADPH + 2 H+ + (2E)-Tetradecenoyl-[acp] => Myristoyl-ACP + NADP | cytosol | 1.3.1.10, 2.3.1.85 | WP_003223262.1 | -
Tetradecanoyl-[acyl-carrier protein]:malonyl-CoA C-acyltransferase(decarboxylating, oxoacyl- and enoyl-reducing) | NADH + 2 H+ + (2E)-Tetradecenoyl-[acp] => NAD + Myristoyl-ACP | cytosol | 1.3.1.9, 2.3.1.86 | WP_003232896.1 | -
Decanoyl-[acyl-carrier protein]:malonyl-CoA C-acyltransferase(decarboxylating, oxoacyl- and enoyl-reducing) | (2E)-Decenoyl-[acp] + NADH + 2 H+ => NAD + Decanoyl-ACP | cytosol | 1.3.1.9, 2.3.1.86 | WP_003232896.1 | -
Decanoyl-[acyl-carrier protein]:malonyl-CoA C-acyltransferase(decarboxylating, oxoacyl- and enoyl-reducing and thioester-hydrolysing) | NADPH + 2 H+ + (2E)-Decenoyl-[acp] => NADP + Decanoyl-ACP | cytosol | 1.3.1.10, 2.3.1.85 | WP_003223262.1 | -
(3R)-3-Hydroxybutanoyl-[acyl-carrier-protein] hydro-lyase | D-3-Hydroxyhexanoyl-[acp] <=> H2O + (2E)-Hexenoyl-[acp] | cytosol | 2.3.1.85, 2.3.1.86, 4.2.1.58 | WP_003221796.1 or WP_167407860.1 | -
Hexanoyl-[acyl-carrier protein]:oxoacyl- and enoyl-reducing and thioester-hydrolysing) | (2E)-Hexenoyl-[acp] + NADPH + H+ => NADP + Hexanoyl-ACP | cytosol | 1.3.1.10, 1.3.1.39, 2.3.1.85 | WP_003223262.1 | -
Hexanoyl-[acyl-carrier protein]:malonyl-CoA C-acyltransferase(decarboxylating, oxoacyl- and enoyl-reducing) | NADH + H+ + (2E)-Hexenoyl-[acp] => NAD + Hexanoyl-ACP | cytosol | 1.3.1.9, 2.3.1.86 | WP_003232896.1 | -
Palmitate:CoA ligase (AMP-forming) | ATP + CoA + Palmitate => Palmitoyl-CoA + PPi + AMP + H+ | cytosol | 6.2.1.3 | WP_264099626.1 or WP_264099629.1 or WP_264099476.1 or WP_264099876.1 or WP_264099108.1 | -
(3R)-3-Hydroxybutanoyl-[acyl-carrier-protein] hydro-lyase | D-3-Hydroxydodecanoyl-[acp] <=> H2O + (2E)-Dodecenoyl-[acp] | cytosol | 2.3.1.85, 2.3.1.86, 4.2.1.58 | WP_003221796.1 or WP_167407860.1 | -
Dodecanoyl-[acyl-carrier protein]:malonyl-CoA C-acyltransferase(decarboxylating, oxoacyl- and enoyl-reducing) | (2E)-Dodecenoyl-[acp] + NADH + 2 H+ => Dodecanoyl-ACP + NAD | cytosol | 1.3.1.9, 2.3.1.86 | WP_003232896.1 | -
Dodecanoyl-[acyl-carrier protein]: malonyl-CoA C-acyltransferase(decarboxylating, oxoacyl- and enoyl-reducing and thioester-hydrolysing) | NADPH + 2 H+ + (2E)-Dodecenoyl-[acp] => NADP + Dodecanoyl-ACP | cytosol | 1.3.1.10, 1.3.1.39, 2.3.1.85 | WP_003223262.1 | -
Acetyl-CoA:carbon-dioxide ligase (ADP-forming) | ATP + Acetyl-CoA + H2CO3 => ADP + Phosphate + H+ + Malonyl-CoA | cytosol | 6.4.1.2 | WP_024573337.1 or WP_072692739.1 or WP_003229417.1 or WP_072692739.1 | -
Hexadecanoyl-[acyl-carrier protein]:malonyl-CoA C-acyltransferase(decarboxylating, oxoacyl- and enoyl-reducing) | (2E)-Hexadecenoyl-[acp] + NADH + H+ => NAD + hexadecanoyl-acp | cytosol | 1.3.1.9, 2.3.1.86 | WP_003232896.1 | -

Subsystem: Fatty acid biosynthesis